Path2Models BMID000000142582: Amino sugar and nucleotide sugar metabolism
Organism: Bartonella quintana RM-11
14 reactions and 10 genes.
The model assigns no subsystems; reactions are grouped by the KEGG pathway of their KEGG reaction, so a group may be only a fragment of its pathway. Arrows are two-way because the pipeline did not curate directions.

1. UTP:alpha-D-glucose-1-phosphate uridylyltransferase (MNXR37123_i), EC 2.7.7.9
   H(+) + diphosphate(3-) + UDP-D-glucose(2-) ⇌ H(+) + UTP (3-) + alpha-D-glucose 1-phosphate(2-)  (intracellular)
   Genes: RM11_0154
   KEGG R00289

2. alpha-D-Glucose 1-phosphate 1,6-phosphomutase (MNXR34277_i), EC 5.4.2.10, 5.4.2.2, 5.4.2.5, 5.4.2.6, 5.4.2.8
   alpha-D-glucose 6-phosphate(2-) ⇌ alpha-D-glucose 1-phosphate(2-)  (intracellular)
   Genes: RM11_1000
   KEGG R00959

3. UTP:N-acetyl-alpha-D-glucosamine-1-phosphate uridylyltransferase (MNXR5200_i), EC 2.7.7.23
   H(+) + diphosphate(3-) + UDP-N-acetyl-alpha-D-glucosamine(2-) ⇌ H(+) + UTP (3-) + N-acetyl-alpha-D-glucosamine 1-phosphate(2-)  (intracellular)
   Genes: RM11_0725
   KEGG R00416

4. Acetyl-CoA:D-glucosamine-1-phosphate N-acetyltransferase (MNXR2417_i), EC 2.3.1.157
   H(+) + CoA + N-acetyl-alpha-D-glucosamine 1-phosphate(2-) ⇌ acetyl-CoA(4-) + alpha-D-glucosamine 1-phosphate(1-)  (intracellular)
   Genes: RM11_0725
   KEGG R05332

5. D-Glucosamine 1-phosphate 1,6-phosphomutase (MNXR4183_i), EC 5.4.2.10, 5.4.2.2
   alpha-D-glucosamine 1-phosphate(1-) ⇌ 2-ammonio-2-deoxy-D-glucopyranose 6-phosphate(1-)  (intracellular)
   Genes: RM11_1076
   KEGG R02060

6. L-glutamine:D-fructose-6-phosphate isomerase (deaminating) (MNXR37162_i), EC 2.6.1.16
   L-glutamine zwitterion + beta-D-fructofuranose 6-phosphate(2-) ⇌ 2-ammonio-2-deoxy-D-glucopyranose 6-phosphate(1-) + L-glutamate  (intracellular)
   Genes: RM11_0724
   KEGG R00768

7. D-glucosamine-6-phosphate aminohydrolase (ketol isomerizing) (MNXR37125_i), EC 3.5.99.6
   H2O + 2-ammonio-2-deoxy-D-glucopyranose 6-phosphate(1-) ⇌ NH4(+) + beta-D-fructofuranose 6-phosphate(2-)  (intracellular)
   Genes: RM11_0724
   KEGG R00765

8. alpha-D-Glucose 6-phosphate ketol-isomerase (MNXR35757_i), EC 5.3.1.9
   beta-D-fructofuranose 6-phosphate(2-) ⇌ alpha-D-glucose 6-phosphate(2-)  (intracellular)
   Genes: RM11_0124
   KEGG R02740

9. Protein-N(pai)-phosphohistidine:sugar N(pai)-phosphotransferase (MNXR15097_i), EC 2.7.1.69
   2 H(+) + D-mannopyranose 6-phosphate(2-) + Protein histidine ⇌ D-mannopyranose + Protein N(pi)-phospho-L-histidine  (intracellular)
   Genes: RM11_0051
   KEGG R02630

10. ATP:D-mannose 6-phosphotransferase (MNXR2949_i), EC 2.7.1.1, 2.7.1.7
   H(+) + D-mannopyranose 6-phosphate(2-) + ADP ⇌ D-mannopyranose + ATP  (intracellular)
   Genes: RM11_0051
   KEGG R01326

11. Phosphoenolpyruvate:UDP-N-acetyl-D-glucosamine 1-carboxyvinyl-transferase (MNXR55980_i), EC 2.5.1.7
   UDP-N-acetyl-alpha-D-glucosamine(2-) + phosphoenolpyruvate ⇌ UDP-N-acetyl-3-O-(1-carboxylatovinyl)-alpha-D-glucosamine + phosphate  (intracellular)
   Genes: RM11_1050
   KEGG R00660

12. UDP-N-acetylmuramate:NADP+ oxidoreductase (MNXR56251_i), EC 1.1.1.158
   H(+) + NADH(2-) + UDP-N-acetyl-3-O-(1-carboxylatovinyl)-alpha-D-glucosamine ⇌ UDP-N-acetyl-alpha-D-muramate + NAD(+)  (intracellular)
   Genes: RM11_0839
   KEGG R03191

13. UDP-N-acetylmuramate:NADP+ oxidoreductase (MNXR55988_i), EC 1.1.1.158
   H(+) + UDP-N-acetyl-3-O-(1-carboxylatovinyl)-alpha-D-glucosamine + NADPH ⇌ NADP(+) + UDP-N-acetyl-alpha-D-muramate  (intracellular)
   Genes: RM11_0839
   KEGG R03192

14. chitobiose N-acetylglucosaminohydrolase (MNXR5635_i), EC 3.2.1.52
   N,N'-diacetylchitobiose + H2O ⇌ 2 N-acetyl-D-glucosamine  (intracellular)
   Genes: RM11_0456
   KEGG R00022, R06141